One subsystem of bg11-EX_photon_e127.48-EX_fe2_e6.61eminus05-EX_fe3_e6.02eminus05-wt_28h_mv_30Context_Model (extrevaro/e-merlin), a genome-scale metabolic model of an organism or community that the file does not name: 4 reactions and 2 genes.
The model file names no subsystems; reactions are grouped by the subsystem or pathway that their identifiers have in BiGG, VMH, KEGG or MetaCyc, so a group may be only a fragment of its pathway.

1. Cob(II)yrinic acid a,c-diamide reductase
   Nicotinamide adenine dinucleotide - reduced + 2 Cob(II)yrinate a,c diamide => H+ + Nicotinamide adenine dinucleotide + 2 Cob(I)yrinate a,c diamide  (cytosol)

2. Adenosylcobinamide-phosphate synthase, EC 6.3.1.10
   ATP C10H12N5O13P3 + Adenosyl-cobyric acid + 1-Aminopropan-2-ol => ADP C10H12N5O10P2 + H+ + Phosphate + Adenosyl cobinamide  (cytosol)
   Genes: SGL_RS12265

3. Adenosylcobinamide-phosphate synthase, EC 6.3.1.10
   ATP C10H12N5O13P3 + Adenosyl-cobyric acid + D-1-Aminopropan-2-ol O-phosphate => ADP C10H12N5O10P2 + H+ + Adenosyl cobinamide phosphate + Phosphate  (cytosol)
   Genes: SGL_RS12265

4. Phosphopantothenate-cysteine ligase, EC 6.3.2.5
   CTP C9H12N3O14P3 + L-Cysteine + D-4'-Phosphopantothenate => H+ + Phosphate + CDP C9H12N3O11P2 + N-((R)-4-Phosphopantothenoyl)-L-cysteine  (cytosol)
   Genes: SGL_RS08945

Subsystem: Vitamins and Cofactor Biosynthesis